blankName (bioengtaltech/eciYali5-GEM): Reactions with no subsystem (part 1 of 3)
Organism: Yarrowia lipolytica CLIB122
997 reactions and 894 genes.

- ATP [cytoplasm] + H2O [cytoplasm] + taurocholic acid [cytoplasm] => H+_p+1 [cytoplasm] + ADP [cytoplasm] + phosphate [cytoplasm] + taurocholic acid [vacuole]. taurcholate via ABC system, no gene assigned. Closed in the default model.
- 2 H+_p+1 + 5'-phosphoribosyl-5-aminoimidazole + 0.780944 prot_standard => glycolaldehyde + phosphate + 4-amino-5-hydroxymethyl-2-methylpyrimidine in the cytoplasm. 4-amino-5-hydroxymethyl-2-methylpyrimidine synthetase, no gene assigned.
- H+_p+1 + ATP + H2O => ammonium + ITP in the cytoplasm. ATP deamination, no gene assigned.
- H+_p+1 + H2O + dATP => ammonium + dITP in the cytoplasm. dATP deamination, no gene assigned.
- H+_p+1 + ADP + H2O => ammonium + IDP in the cytoplasm. ADP deamination, no gene assigned.
- H+_p+1 + H2O + dADP => ammonium + dIDP in the cytoplasm. dADP deamination, no gene assigned.
- H+_p+1 + L-2-amino-3-oxobutanoate => aminoacetone + carbon dioxide in the cytoplasm. L-2-amino-3-oxobutanoate decarboxylation (spontaneous), no gene assigned.
- H+_p+1 + L-glycine + L-cysteine + O-acetyl-L-homoserine + ribose-5-phosphate + 0.780944 prot_standard => pyruvate + gamma-aminobutyrate + acetate + 3 H2O + ammonium + 4-methyl-5-(2-phosphonooxyethyl)thiazole + carbon dioxide in the cytoplasm. thiazole phosphate synthesis (ribose 5-phosphate), no gene assigned.
- H+_p+1 + L-glycine + L-cysteine + O-acetyl-L-homoserine + D-xylulose 5-phosphate + 0.780944 prot_standard => pyruvate + gamma-aminobutyrate + acetate + 3 H2O + ammonium + 4-methyl-5-(2-phosphonooxyethyl)thiazole + carbon dioxide in the cytoplasm. thiazole phosphate synthesis (xylulose 5-phosphate), no gene assigned.
- H+_p+1 + NADH + acetaldehyde + 0.00294087 prot_Q6CGT5 => NAD + ethanol in the cytoplasm. alcohol dehydrogenase, (acetaldehyde to ethanol), encoded by YALI0A16379g.
- H2O + H+_p+1 + 1-pyrroline-3-hydroxy-5-carboxylic acid => L-4-hydroxyglutamic semialdehyde in the mitochondrion. L-1-pyrroline-3-hydroxy-5-carboxylate spontaneous conversion to L-4-hydroxyglutamate semialdehyde, no gene assigned.
- 2-amino-3-carboxymuconate-6-semialdehyde => H2O + quinolinate in the cytoplasm. spontaneous 2-amino-3-carboxymuconate-6-semialdehyde to quinolinate, no gene assigned.
- ATP [cytoplasm] + H2O [cytoplasm] + glutathione [cytoplasm] => H+_p+1 [cytoplasm] + ADP [cytoplasm] + phosphate [cytoplasm] + glutathione [vacuole]. reduced glutathione via ABC system, no gene assigned. Closed in the default model.
- prot_pool => prot_A0A1D8ND08 in the cytoplasm. usage_prot_A0A1D8ND08, encoded by YALI1D03865g.
- prot_pool => prot_B5FVA8 in the cytoplasm. usage_prot_B5FVA8, encoded by YALI0B01771g.
- prot_pool => prot_B5FVB8 in the cytoplasm. usage_prot_B5FVB8, encoded by YALI0B21527g.
- prot_pool => prot_B5FVG3 in the cytoplasm. usage_prot_B5FVG3, encoded by YALI0E32164g.
- prot_pool => prot_B5FVG6 in the cytoplasm. usage_prot_B5FVG6, encoded by YALI0E32736g.
- prot_pool => prot_B5FVH7 in the cytoplasm. usage_prot_B5FVH7, encoded by YALI0E12628g.
- prot_pool => prot_B5RSK7 in the cytoplasm. usage_prot_B5RSK7, encoded by YALI0F04114g.
- prot_pool => prot_F2Z5Z3 in the cytoplasm. usage_prot_F2Z5Z3, encoded by YALI0A10659g.
- prot_pool => prot_F2Z5Z5 in the cytoplasm. usage_prot_F2Z5Z5, encoded by YALI0B07667g.
- prot_pool => prot_F2Z5Z7 in the cytoplasm. usage_prot_F2Z5Z7, encoded by YALI0B09361g.
- prot_pool => prot_F2Z623 in the cytoplasm. usage_prot_F2Z623, encoded by YALI0B01848g.
- prot_pool => prot_F2Z627 in the cytoplasm. usage_prot_F2Z627, encoded by YALI0E27654g.
- prot_pool => prot_F2Z630 in the cytoplasm. usage_prot_F2Z630, encoded by YALI0C23859g.
- prot_pool => prot_F2Z650 in the cytoplasm. usage_prot_F2Z650, encoded by YALI0E01056g.
- prot_pool => prot_F2Z653 in the cytoplasm. usage_prot_F2Z653, encoded by YALI0A08998g.
- prot_pool => prot_F2Z672 in the cytoplasm. usage_prot_F2Z672, encoded by YALI0B22308g.
- prot_pool => prot_F2Z678 in the cytoplasm. usage_prot_F2Z678, encoded by YALI0E17787g.
- prot_pool => prot_F2Z685 in the cytoplasm. usage_prot_F2Z685, encoded by YALI0A20350g.
- prot_pool => prot_F2Z694 in the cytoplasm. usage_prot_F2Z694, encoded by YALI0D08228g.
- prot_pool => prot_F2Z695 in the cytoplasm. usage_prot_F2Z695, encoded by YALI0F19712g.
- prot_pool => prot_F2Z697 in the cytoplasm. usage_prot_F2Z697, encoded by YALI0C22616g.
- prot_pool => prot_F2Z699 in the cytoplasm. usage_prot_F2Z699, encoded by YALI0F25135g.
- prot_pool => prot_F2Z6C9 in the cytoplasm. usage_prot_F2Z6C9, encoded by YALI0D04422g.
- prot_pool => prot_F2Z6G2 in the cytoplasm. usage_prot_F2Z6G2, encoded by YALI0B11330g.
- prot_pool => prot_F2Z6H3 in the cytoplasm. usage_prot_F2Z6H3, encoded by YALI0B13816g.
- prot_pool => prot_F2Z6I5 in the cytoplasm. usage_prot_F2Z6I5, encoded by YALI0E15378g.
- prot_pool => prot_F2Z6J3 in the cytoplasm. usage_prot_F2Z6J3, encoded by YALI0F01320g.
- prot_pool => prot_F2Z6J4 in the cytoplasm. usage_prot_F2Z6J4, encoded by YALI0A09042g.
- prot_pool => prot_O74932 in the cytoplasm. usage_prot_O74932, encoded by YALI0E14685g.
- prot_pool => prot_O74934 in the cytoplasm. usage_prot_O74934, encoded by YALI0E32835g.
- prot_pool => prot_O74935 in the cytoplasm. usage_prot_O74935, encoded by YALI0F10857g.
- prot_pool => prot_O74936 in the cytoplasm. usage_prot_O74936, encoded by YALI0D24750g.
- prot_pool => prot_P18120 in the cytoplasm. usage_prot_P18120, encoded by YALI0C00407g.
- prot_pool => prot_P29407 in the cytoplasm. usage_prot_P29407, encoded by YALI0D12400g.
- prot_pool => prot_P30614 in the cytoplasm. usage_prot_P30614, encoded by YALI0F09185g.
- prot_pool => prot_P34229 in the cytoplasm. usage_prot_P34229, encoded by YALI0B15059g.
- prot_pool => prot_P38997 in the cytoplasm. usage_prot_P38997, encoded by YALI0B15444g.
- prot_pool => prot_P41555 in the cytoplasm. usage_prot_P41555, encoded by YALI0C16885g.
- prot_pool => prot_P41923 in the cytoplasm. usage_prot_P41923, encoded by YALI0F21527g.
- prot_pool => prot_P41943 in the cytoplasm. usage_prot_P41943, encoded by YALI0C23617g.
- prot_pool => prot_P59680 in the cytoplasm. usage_prot_P59680, encoded by YALI0D16357g.
- prot_pool => prot_Q05493 in the cytoplasm. usage_prot_Q05493, encoded by YALI0E18568g.
- prot_pool => prot_Q12725 in the cytoplasm. usage_prot_Q12725, encoded by YALI0F05390g.
- prot_pool => prot_Q12726 in the cytoplasm. usage_prot_Q12726, encoded by YALI0F31075g.
- prot_pool => prot_Q6BZP5 in the cytoplasm. usage_prot_Q6BZP5, encoded by YALI0F31999g.
- prot_pool => prot_Q6BZQ3 in the cytoplasm. usage_prot_Q6BZQ3, encoded by YALI0F31735g.
- ADP [nucleus] + TRX1 [nucleus] + 0.260271 prot_Q6BZQ3 [cytoplasm] => H2O [nucleus] + dADP [nucleus] + TRX1-disulphide [nucleus]. ribonucleotide reductase, encoded by YALI0F31735g.
- TRX1 [nucleus] + CDP [nucleus] + 0.213388 prot_Q6BZQ3 [cytoplasm] => H2O [nucleus] + TRX1-disulphide [nucleus] + dCDP [nucleus]. ribonucleotide reductase, encoded by YALI0F31735g.
- TRX1 [nucleus] + GDP [nucleus] + 0.383501 prot_Q6BZQ3 [cytoplasm] => H2O [nucleus] + TRX1-disulphide [nucleus] + dGDP [nucleus]. ribonucleotide reductase, encoded by YALI0F31735g.
- prot_pool => prot_Q6BZS4 in the cytoplasm. usage_prot_Q6BZS4, encoded by YALI0F31273g.
- prot_pool => prot_Q6BZT1 in the cytoplasm. usage_prot_Q6BZT1, encoded by YALI0F31119g.
- prot_pool => prot_Q6BZT7 in the cytoplasm. usage_prot_Q6BZT7, encoded by YALI0F30987g.
- prot_pool => prot_Q6BZU4 in the cytoplasm. usage_prot_Q6BZU4, encoded by YALI0F30833g.
- prot_pool => prot_Q6BZU5 in the cytoplasm. usage_prot_Q6BZU5, encoded by YALI0F30811g.
- prot_pool => prot_Q6BZU8 in the cytoplasm. usage_prot_Q6BZU8, encoded by YALI0F30745g.
- prot_pool => prot_Q6BZV1 in the cytoplasm. usage_prot_Q6BZV1, encoded by YALI0F30679g.
- prot_pool => prot_Q6BZV6 in the cytoplasm. usage_prot_Q6BZV6, encoded by YALI0F30569g.
- prot_pool => prot_Q6BZW0 in the cytoplasm. usage_prot_Q6BZW0, encoded by YALI0F30481g.
- prot_pool => prot_Q6BZW6 in the cytoplasm. usage_prot_Q6BZW6, encoded by YALI0F30349g.
- prot_pool => prot_Q6BZX6 in the cytoplasm. usage_prot_Q6BZX6, encoded by YALI0F30129g.
- prot_pool => prot_Q6BZX9 in the cytoplasm. usage_prot_Q6BZX9, encoded by YALI0F30063g.
- prot_pool => prot_Q6BZY1 in the cytoplasm. usage_prot_Q6BZY1, encoded by YALI0F30019g.
- prot_pool => prot_Q6BZY3 in the cytoplasm. usage_prot_Q6BZY3, encoded by YALI0F29975g.
- prot_pool => prot_Q6BZY8 in the cytoplasm. usage_prot_Q6BZY8, encoded by YALI0F29843g.
- prot_pool => prot_Q6BZZ0 in the cytoplasm. usage_prot_Q6BZZ0, encoded by YALI0F29711g.
- prot_pool => prot_Q6BZZ4 in the cytoplasm. usage_prot_Q6BZZ4, encoded by YALI0F29623g.
- prot_pool => prot_Q6BZZ9 in the cytoplasm. usage_prot_Q6BZZ9, encoded by YALI0F29337g.
- prot_pool => prot_Q6C009 in the cytoplasm. usage_prot_Q6C009, encoded by YALI0F28765g.
- prot_pool => prot_Q6C012 in the cytoplasm. usage_prot_Q6C012, encoded by YALI0F28655g.
- prot_pool => prot_Q6C025 in the cytoplasm. usage_prot_Q6C025, encoded by YALI0F28369g.
- prot_pool => prot_Q6C031 in the cytoplasm. usage_prot_Q6C031, encoded by YALI0F28193g.
- prot_pool => prot_Q6C045 in the cytoplasm. usage_prot_Q6C045, encoded by YALI0F27885g.
- prot_pool => prot_Q6C055 in the cytoplasm. usage_prot_Q6C055, encoded by YALI0F27665g.
- prot_pool => prot_Q6C071 in the cytoplasm. usage_prot_Q6C071, encoded by YALI0F27313g.
- prot_pool => prot_Q6C074 in the cytoplasm. usage_prot_Q6C074, encoded by YALI0F27247g.
- prot_pool => prot_Q6C090 in the cytoplasm. usage_prot_Q6C090, encoded by YALI0F26785g.
- 1-acyl-sn-glycerol 3-phosphate + H2O + 0.0105005 prot_Q6C090 => 1-monoglyceride + phosphate in the cytoplasm. lysoPA phosphatase, cytoplasm, encoded by YALI0F26785g.
- prot_pool => prot_Q6C097 in the cytoplasm. usage_prot_Q6C097, encoded by YALI0F26609g.
- prot_pool => prot_Q6C098 in the cytoplasm. usage_prot_Q6C098, encoded by YALI0F26587g.
- prot_pool => prot_Q6C0A1 in the cytoplasm. usage_prot_Q6C0A1, encoded by YALI0F26521g.
- prot_pool => prot_Q6C0A4 in the cytoplasm. usage_prot_Q6C0A4, encoded by YALI0F26455g.
- prot_pool => prot_Q6C0A5 in the cytoplasm. usage_prot_Q6C0A5, encoded by YALI0F26433g.
- prot_pool => prot_Q6C0B0 in the cytoplasm. usage_prot_Q6C0B0, encoded by YALI0F26323g.
- prot_pool => prot_Q6C0B4 in the cytoplasm. usage_prot_Q6C0B4, encoded by YALI0F26191g.
- prot_pool => prot_Q6C0B7 in the cytoplasm. usage_prot_Q6C0B7, encoded by YALI0F26125g.
- prot_pool => prot_Q6C0C8 in the cytoplasm. usage_prot_Q6C0C8, encoded by YALI0F25817g.
- prot_pool => prot_Q6C0C9 in the cytoplasm. usage_prot_Q6C0C9, encoded by YALI0F25795g.
- prot_pool => prot_Q6C0D6 in the cytoplasm. usage_prot_Q6C0D6, encoded by YALI0F25641g.
- prot_pool => prot_Q6C0D8 in the cytoplasm. usage_prot_Q6C0D8, encoded by YALI0F25597g.
- prot_pool => prot_Q6C0E0 in the cytoplasm. usage_prot_Q6C0E0, encoded by YALI0F25553g.
- prot_pool => prot_Q6C0G0 in the cytoplasm. usage_prot_Q6C0G0, encoded by YALI0F25047g.
- prot_pool => prot_Q6C0G2 in the cytoplasm. usage_prot_Q6C0G2, encoded by YALI0F25003g.
- prot_pool => prot_Q6C0G5 in the cytoplasm. usage_prot_Q6C0G5, encoded by YALI0F24937g.
- prot_pool => prot_Q6C0G7 in the cytoplasm. usage_prot_Q6C0G7, encoded by YALI0F24893g.
- prot_pool => prot_Q6C0H4 in the cytoplasm. usage_prot_Q6C0H4, encoded by YALI0F24673g.
- prot_pool => prot_Q6C0H5 in the cytoplasm. usage_prot_Q6C0H5, encoded by YALI0F24651g.
- prot_pool => prot_Q6C0I1 in the cytoplasm. usage_prot_Q6C0I1, encoded by YALI0F24475g.
- prot_pool => prot_Q6C0K3 in the cytoplasm. usage_prot_Q6C0K3, encoded by YALI0F23947g.
- prot_pool => prot_Q6C0K5 in the cytoplasm. usage_prot_Q6C0K5, encoded by YALI0F23903g.
- prot_pool => prot_Q6C0K8 in the cytoplasm. usage_prot_Q6C0K8, encoded by YALI0F23837g.
- prot_pool => prot_Q6C0L1 in the cytoplasm. usage_prot_Q6C0L1, encoded by YALI0F23749g.
- prot_pool => prot_Q6C0L2 in the cytoplasm. usage_prot_Q6C0L2, encoded by YALI0F23727g.
- prot_pool => prot_Q6C0L8 in the cytoplasm. usage_prot_Q6C0L8, encoded by YALI0F23573g.
- prot_pool => prot_Q6C0M3 in the cytoplasm. usage_prot_Q6C0M3, encoded by YALI0F23463g.
- prot_pool => prot_Q6C0M4 in the cytoplasm. usage_prot_Q6C0M4, encoded by YALI0F23441g.
- prot_pool => prot_Q6C0N2 in the cytoplasm. usage_prot_Q6C0N2, encoded by YALI0F23243g.
- prot_pool => prot_Q6C0N3 in the cytoplasm. usage_prot_Q6C0N3, encoded by YALI0F23221g.
- prot_pool => prot_Q6C0P5 in the cytoplasm. usage_prot_Q6C0P5, encoded by YALI0F22825g.
- prot_pool => prot_Q6C0P7 in the cytoplasm. usage_prot_Q6C0P7, encoded by YALI0F22781g.
- prot_pool => prot_Q6C0Q5 in the cytoplasm. usage_prot_Q6C0Q5, encoded by YALI0F22605g.
- prot_pool => prot_Q6C0Q9 in the cytoplasm. usage_prot_Q6C0Q9, encoded by YALI0F22517g.
- prot_pool => prot_Q6C0S5 in the cytoplasm. usage_prot_Q6C0S5, encoded by YALI0F22121g.
- prot_pool => prot_Q6C0U0 in the cytoplasm. usage_prot_Q6C0U0, encoded by YALI0F21791g.
- prot_pool => prot_Q6C0W3 in the cytoplasm. usage_prot_Q6C0W3, encoded by YALI0F21219g.
- prot_pool => prot_Q6C0W4 in the cytoplasm. usage_prot_Q6C0W4, encoded by YALI0F21197g.
- prot_pool => prot_Q6C0W8 in the cytoplasm. usage_prot_Q6C0W8, encoded by YALI0F21109g.
- prot_pool => prot_Q6C0X8 in the cytoplasm. usage_prot_Q6C0X8, encoded by YALI0F20900g.
- prot_pool => prot_Q6C0Y3 in the cytoplasm. usage_prot_Q6C0Y3, encoded by YALI0F20790g.
- prot_pool => prot_Q6C0Y7 in the cytoplasm. usage_prot_Q6C0Y7, encoded by YALI0F20702g.
- prot_pool => prot_Q6C0Z3 in the cytoplasm. usage_prot_Q6C0Z3, encoded by YALI0F20570g.
- prot_pool => prot_Q6C0Z6 in the cytoplasm. usage_prot_Q6C0Z6, encoded by YALI0F20504g.
- prot_pool => prot_Q6C104 in the cytoplasm. usage_prot_Q6C104, encoded by YALI0F20328g.
- prot_pool => prot_Q6C105 in the cytoplasm. usage_prot_Q6C105, encoded by YALI0F20306g.
- prot_pool => prot_Q6C107 in the cytoplasm. usage_prot_Q6C107, encoded by YALI0F20262g.
- prot_pool => prot_Q6C109 in the cytoplasm. usage_prot_Q6C109, encoded by YALI0F20218g.
- prot_pool => prot_Q6C122 in the cytoplasm. usage_prot_Q6C122, encoded by YALI0F19866g.
- prot_pool => prot_Q6C137 in the cytoplasm. usage_prot_Q6C137, encoded by YALI0F19536g.
- prot_pool => prot_Q6C138 in the cytoplasm. usage_prot_Q6C138, encoded by YALI0F19514g.
- acyl-CoA [endoplasmic reticulum membrane] + 1-acyl-sn-glycerol 3-phosphate [endoplasmic reticulum membrane] + 0.48651 prot_Q6C138 [cytoplasm] => coenzyme A [endoplasmic reticulum membrane] + phosphatidate [endoplasmic reticulum membrane]. 1-acyl-sn-gylcerol-3-phosphate acyltransferase, encoded by YALI0F19514g.
- prot_pool => prot_Q6C140 in the cytoplasm. usage_prot_Q6C140, encoded by YALI0F19470g.
- prot_pool => prot_Q6C141 in the cytoplasm. usage_prot_Q6C141, encoded by YALI0F19448g.
- prot_pool => prot_Q6C152 in the cytoplasm. usage_prot_Q6C152, encoded by YALI0F19184g.
- prot_pool => prot_Q6C158 in the cytoplasm. usage_prot_Q6C158, encoded by YALI0F19052g.
- diglyceride [endoplasmic reticulum membrane] + CTP [endoplasmic reticulum membrane] + 0.248545 prot_Q6C158 [cytoplasm] => CDP [endoplasmic reticulum membrane] + H+_p+1 [endoplasmic reticulum membrane] + phosphatidate [endoplasmic reticulum membrane]. DAG kinase, encoded by YALI0F19052g.
- prot_pool => prot_Q6C177 in the cytoplasm. usage_prot_Q6C177, encoded by YALI0F18590g.
- prot_pool => prot_Q6C181 in the cytoplasm. usage_prot_Q6C181, encoded by YALI0F18502g.
- prot_pool => prot_Q6C194 in the cytoplasm. usage_prot_Q6C194, encoded by YALI0F18216g.
- uracil + ribose-5-phosphate + 1.59524 prot_Q6C194 => pseudouridine 5'-phosphate + H2O in the cytoplasm. yUMP synthetase, encoded by YALI0F18216g.
- pseudouridine 5'-phosphate + H2O + 22.6893 prot_Q6C194 => uracil + ribose-5-phosphate in the cytoplasm. yUMP synthetase (reversible), encoded by YALI0F18216g.
- uracil + ribose-5-phosphate + 0.57225 prot_Q6C7U6 => pseudouridine 5'-phosphate + H2O in the cytoplasm. yUMP synthetase, encoded by YALI0D25234g.
- pseudouridine 5'-phosphate + H2O + 1.3163 prot_Q6C7U6 => uracil + ribose-5-phosphate in the cytoplasm. yUMP synthetase (reversible), encoded by YALI0D25234g.
- uracil + ribose-5-phosphate + 1.76906 prot_Q6CC39 => pseudouridine 5'-phosphate + H2O in the cytoplasm. yUMP synthetase, encoded by YALI0C12749g.
- pseudouridine 5'-phosphate + H2O + 3.58728 prot_Q6CC39 => uracil + ribose-5-phosphate in the cytoplasm. yUMP synthetase (reversible), encoded by YALI0C12749g.
- uracil + alpha-D-ribose 1-phosphate + 0.780944 prot_standard => uridine + phosphate in the cytoplasm. pyrimidine-nucleoside phosphorylase (uracil) (reversible), no gene assigned.
- uridine + phosphate + 0.780944 prot_standard => uracil + alpha-D-ribose 1-phosphate in the cytoplasm. pyrimidine-nucleoside phosphorylase (uracil), no gene assigned.
- uridine + H2O + 0.498125 prot_Q6C307 => uracil + D-ribose in the cytoplasm. uridine hydrolase, encoded by YALI0F03597g.
- prot_pool => prot_Q6C1A0 in the cytoplasm. usage_prot_Q6C1A0, encoded by YALI0F18084g.
- prot_pool => prot_Q6C1A3 in the cytoplasm. usage_prot_Q6C1A3, encoded by YALI0F17996g.
- prot_pool => prot_Q6C1A9 in the cytoplasm. usage_prot_Q6C1A9, encoded by YALI0F17820g.
- prot_pool => prot_Q6C1B7 in the cytoplasm. usage_prot_Q6C1B7, encoded by YALI0F17644g.
- prot_pool => prot_Q6C1E0 in the cytoplasm. usage_prot_Q6C1E0, encoded by YALI0F17138g.
- prot_pool => prot_Q6C1F0 in the cytoplasm. usage_prot_Q6C1F0, encoded by YALI0F16896g.
- prot_pool => prot_Q6C1F3 in the cytoplasm. usage_prot_Q6C1F3, encoded by YALI0F16819g.
- prot_pool => prot_Q6C1F6 in the cytoplasm. usage_prot_Q6C1F6, encoded by YALI0F16709g.
- prot_pool => prot_Q6C1G6 in the cytoplasm. usage_prot_Q6C1G6, encoded by YALI0F16423g.
- prot_pool => prot_Q6C1H2 in the cytoplasm. usage_prot_Q6C1H2, encoded by YALI0F16291g.
- prot_pool => prot_Q6C1H3 in the cytoplasm. usage_prot_Q6C1H3, encoded by YALI0F16225g.
- prot_pool => prot_Q6C1H5 in the cytoplasm. usage_prot_Q6C1H5, encoded by YALI0F16181g.
- prot_pool => prot_Q6C1I4 in the cytoplasm. usage_prot_Q6C1I4, encoded by YALI0F15983g.
- prot_pool => prot_Q6C1K0 in the cytoplasm. usage_prot_Q6C1K0, encoded by YALI0F15631g.
- prot_pool => prot_Q6C1K2 in the cytoplasm. usage_prot_Q6C1K2, encoded by YALI0F15587g.
- prot_pool => prot_Q6C1K5 in the cytoplasm. usage_prot_Q6C1K5, encoded by YALI0F15433g.
- prot_pool => prot_Q6C1K9 in the cytoplasm. usage_prot_Q6C1K9, encoded by YALI0F15345g.
- prot_pool => prot_Q6C1N6 in the cytoplasm. usage_prot_Q6C1N6, encoded by YALI0F14729g.
- prot_pool => prot_Q6C1Q9 in the cytoplasm. usage_prot_Q6C1Q9, encoded by YALI0F14223g.
- prot_pool => prot_Q6C1R8 in the cytoplasm. usage_prot_Q6C1R8, encoded by YALI0F14025g.
- prot_pool => prot_Q6C1S0 in the cytoplasm. usage_prot_Q6C1S0, encoded by YALI0F13981g.
- prot_pool => prot_Q6C1S2 in the cytoplasm. usage_prot_Q6C1S2, encoded by YALI0F13937g.
- prot_pool => prot_Q6C1S6 in the cytoplasm. usage_prot_Q6C1S6, encoded by YALI0F13739g.
- prot_pool => prot_Q6C1T4 in the cytoplasm. usage_prot_Q6C1T4, encoded by YALI0F13541g.
- prot_pool => prot_Q6C1T8 in the cytoplasm. usage_prot_Q6C1T8, encoded by YALI0F13453g.
- prot_pool => prot_Q6C1V3 in the cytoplasm. usage_prot_Q6C1V3, encoded by YALI0F13145g.
- prot_pool => prot_Q6C1W2 in the cytoplasm. usage_prot_Q6C1W2, encoded by YALI0F12925g.
- prot_pool => prot_Q6C1X0 in the cytoplasm. usage_prot_Q6C1X0, encoded by YALI0F12749g.
- prot_pool => prot_Q6C1X5 in the cytoplasm. usage_prot_Q6C1X5, encoded by YALI0F12639g.
- prot_pool => prot_Q6C1Z1 in the cytoplasm. usage_prot_Q6C1Z1, encoded by YALI0F12199g.
- prot_pool => prot_Q6C1Z2 in the cytoplasm. usage_prot_Q6C1Z2, encoded by YALI0F12177g.
- prot_pool => prot_Q6C1Z6 in the cytoplasm. usage_prot_Q6C1Z6, encoded by YALI0F12089g.
- prot_pool => prot_Q6C203 in the cytoplasm. usage_prot_Q6C203, encoded by YALI0F11935g.
- prot_pool => prot_Q6C211 in the cytoplasm. usage_prot_Q6C211, encoded by YALI0F11759g.
- prot_pool => prot_Q6C216 in the cytoplasm. usage_prot_Q6C216, encoded by YALI0F11649g.
- prot_pool => prot_Q6C219 in the cytoplasm. usage_prot_Q6C219, encoded by YALI0F11583g.
- prot_pool => prot_Q6C231 in the cytoplasm. usage_prot_Q6C231, encoded by YALI0F11297g.
- prot_pool => prot_Q6C234 in the cytoplasm. usage_prot_Q6C234, encoded by YALI0F11231g.
- prot_pool => prot_Q6C246 in the cytoplasm. usage_prot_Q6C246, encoded by YALI0F10923g.
- prot_pool => prot_Q6C282 in the cytoplasm. usage_prot_Q6C282, encoded by YALI0F10010g.
- H2O [lipid particle] + phosphatidylcholine [lipid particle] + 0.947732 prot_Q6C282 [cytoplasm] => H+_p+1 [lipid particle] + fatty acid [lipid particle] + 1-acylglycerophosphocholine [lipid particle]. PC phospholipase A2, lipid particle, encoded by YALI0F10010g.
- H2O [lipid particle] + phosphatidylethanolamine [lipid particle] + 13.0658 prot_Q6C282 [cytoplasm] => H+_p+1 [lipid particle] + fatty acid [lipid particle] + 1-acylglycerophosphoethanolamine [lipid particle]. PE phospholipase A2, lipid particle, encoded by YALI0F10010g.
- 1-acylglycerophosphoethanolamine [lipid particle] + acyl-CoA [lipid particle] + 0.00166605 prot_Q6C8W4 [cytoplasm] => phosphatidylethanolamine [lipid particle] + coenzyme A [lipid particle]. lysoPE acyltransferase, lipid particle, encoded by YALI0D16379g.
- acyl-CoA [lipid particle] + 1-acyl-sn-glycerol 3-phosphate [lipid particle] + 0.00161707 prot_Q6C282 [cytoplasm] => phosphatidate [lipid particle] + coenzyme A [lipid particle]. 1-acyl-sn-gylcerol-3-phosphate acyltransferase, encoded by YALI0F10010g.
- prot_pool => prot_Q6C284 in the cytoplasm. usage_prot_Q6C284, encoded by YALI0F09966g.
- prot_pool => prot_Q6C296 in the cytoplasm. usage_prot_Q6C296, encoded by YALI0F09625g.
- prot_pool => prot_Q6C297 in the cytoplasm. usage_prot_Q6C297, encoded by YALI0F09603g.
- prot_pool => prot_Q6C299 in the cytoplasm. usage_prot_Q6C299, encoded by YALI0F09559g.
- prot_pool => prot_Q6C2A4 in the cytoplasm. usage_prot_Q6C2A4, encoded by YALI0F09449g.
- prot_pool => prot_Q6C2A7 in the cytoplasm. usage_prot_Q6C2A7, encoded by YALI0F09405g.
- prot_pool => prot_Q6C2B0 in the cytoplasm. usage_prot_Q6C2B0, encoded by YALI0F09339g.
- UMP [nucleus] + ATP [nucleus] + 0.0304595 prot_Q6C2B0 [cytoplasm] => UDP [nucleus] + ADP [nucleus]. UMP kinase, encoded by YALI0F09339g.
- UDP [nucleus] + ADP [nucleus] + 3.7102 prot_Q6C2B0 [cytoplasm] => UMP [nucleus] + ATP [nucleus]. UMP kinase (reversible), encoded by YALI0F09339g.
- dUMP [nucleus] + ATP [nucleus] + 1.13961 prot_Q6C2B0 [cytoplasm] => dUDP [nucleus] + ADP [nucleus]. uridylate kinase (dUMP), encoded by YALI0F09339g.
- dUDP [nucleus] + ADP [nucleus] + 3.98176 prot_Q6C2B0 [cytoplasm] => dUMP [nucleus] + ATP [nucleus]. uridylate kinase (dUMP) (reversible), encoded by YALI0F09339g.
- prot_pool => prot_Q6C2B3 in the cytoplasm. usage_prot_Q6C2B3, encoded by YALI0F09273g.
- prot_pool => prot_Q6C2B4 in the cytoplasm. usage_prot_Q6C2B4, encoded by YALI0F09251g.
- prot_pool => prot_Q6C2B5 in the cytoplasm. usage_prot_Q6C2B5, encoded by YALI0F09229g.
- prot_pool => prot_Q6C2C1 in the cytoplasm. usage_prot_Q6C2C1, encoded by YALI0F09097g.
- prot_pool => prot_Q6C2D8 in the cytoplasm. usage_prot_Q6C2D8, encoded by YALI0F08723g.
- prot_pool => prot_Q6C2D9 in the cytoplasm. usage_prot_Q6C2D9, encoded by YALI0F08701g.
- prot_pool => prot_Q6C2E3 in the cytoplasm. usage_prot_Q6C2E3, encoded by YALI0F08613g.
- prot_pool => prot_Q6C2F2 in the cytoplasm. usage_prot_Q6C2F2, encoded by YALI0F08415g.
- prot_pool => prot_Q6C2F8 in the cytoplasm. usage_prot_Q6C2F8, encoded by YALI0F08283g.
- NAD [peroxisome] + H2O [peroxisome] + 2.01417 prot_Q6C2F8 [cytoplasm] => 2 H+_p+1 [peroxisome] + AMP [peroxisome] + NMN [peroxisome]. NAD diphosphatase, encoded by YALI0F08283g.
- prot_pool => prot_Q6C2F9 in the cytoplasm. usage_prot_Q6C2F9, encoded by YALI0F08217g.
- prot_pool => prot_Q6C2G0 in the cytoplasm. usage_prot_Q6C2G0, encoded by YALI0F08195g.
- prot_pool => prot_Q6C2G3 in the cytoplasm. usage_prot_Q6C2G3, encoded by YALI0F08129g.
- prot_pool => prot_Q6C2G6 in the cytoplasm. usage_prot_Q6C2G6, encoded by YALI0F08063g.
- prot_pool => prot_Q6C2H6 in the cytoplasm. usage_prot_Q6C2H6, encoded by YALI0F07821g.
- prot_pool => prot_Q6C2I1 in the cytoplasm. usage_prot_Q6C2I1, encoded by YALI0F07711g.
- prot_pool => prot_Q6C2K7 in the cytoplasm. usage_prot_Q6C2K7, encoded by YALI0F07062g.
- prot_pool => prot_Q6C2K9 in the cytoplasm. usage_prot_Q6C2K9, encoded by YALI0F07018g.
- prot_pool => prot_Q6C2L0 in the cytoplasm. usage_prot_Q6C2L0, encoded by YALI0F06974g.
- prot_pool => prot_Q6C2L4 in the cytoplasm. usage_prot_Q6C2L4, encoded by YALI0F06842g.
- prot_pool => prot_Q6C2L5 in the cytoplasm. usage_prot_Q6C2L5, encoded by YALI0F06820g.
- prot_pool => prot_Q6C2L7 in the cytoplasm. usage_prot_Q6C2L7, encoded by YALI0F06776g.
- prot_pool => prot_Q6C2M0 in the cytoplasm. usage_prot_Q6C2M0, encoded by YALI0F06710g.
- prot_pool => prot_Q6C2M6 in the cytoplasm. usage_prot_Q6C2M6, encoded by YALI0F06578g.
- prot_pool => prot_Q6C2N1 in the cytoplasm. usage_prot_Q6C2N1, encoded by YALI0F06468g.
- prot_pool => prot_Q6C2N3 in the cytoplasm. usage_prot_Q6C2N3, encoded by YALI0F06424g.
- prot_pool => prot_Q6C2Q4 in the cytoplasm. usage_prot_Q6C2Q4, encoded by YALI0F05984g.
- prot_pool => prot_Q6C2Q5 in the cytoplasm. usage_prot_Q6C2Q5, encoded by YALI0F05962g.
- prot_pool => prot_Q6C2Q9 in the cytoplasm. usage_prot_Q6C2Q9, encoded by YALI0F05874g.
- prot_pool => prot_Q6C2S1 in the cytoplasm. usage_prot_Q6C2S1, encoded by YALI0F05632g.
- prot_pool => prot_Q6C2S2 in the cytoplasm. usage_prot_Q6C2S2, encoded by YALI0F05610g.
- prot_pool => prot_Q6C2S7 in the cytoplasm. usage_prot_Q6C2S7, encoded by YALI0F05500g.
- prot_pool => prot_Q6C2T9 in the cytoplasm. usage_prot_Q6C2T9, encoded by YALI0F05214g.
- prot_pool => prot_Q6C2U0 in the cytoplasm. usage_prot_Q6C2U0, encoded by YALI0F05192g.
- prot_pool => prot_Q6C2U7 in the cytoplasm. usage_prot_Q6C2U7, encoded by YALI0F05038g.
- prot_pool => prot_Q6C2V6 in the cytoplasm. usage_prot_Q6C2V6, encoded by YALI0F04774g.
- prot_pool => prot_Q6C2W9 in the cytoplasm. usage_prot_Q6C2W9, encoded by YALI0F04444g.
- prot_pool => prot_Q6C2X2 in the cytoplasm. usage_prot_Q6C2X2, encoded by YALI0F04378g.
- prot_pool => prot_Q6C2Y0 in the cytoplasm. usage_prot_Q6C2Y0, encoded by YALI0F04169g.
- prot_pool => prot_Q6C2Y3 in the cytoplasm. usage_prot_Q6C2Y3, encoded by YALI0F04103g.
- prot_pool => prot_Q6C2Y4 in the cytoplasm. usage_prot_Q6C2Y4, encoded by YALI0F04095g.
- prot_pool => prot_Q6C2Y8 in the cytoplasm. usage_prot_Q6C2Y8, encoded by YALI0F04015g.
- prot_pool => prot_Q6C2Z8 in the cytoplasm. usage_prot_Q6C2Z8, encoded by YALI0F03795g.
- prot_pool => prot_Q6C300 in the cytoplasm. usage_prot_Q6C300, encoded by YALI0F03751g.
- prot_pool => prot_Q6C307 in the cytoplasm. usage_prot_Q6C307, encoded by YALI0F03597g.
- prot_pool => prot_Q6C309 in the cytoplasm. usage_prot_Q6C309, encoded by YALI0F03567g.
- prot_pool => prot_Q6C325 in the cytoplasm. usage_prot_Q6C325, encoded by YALI0F03201g.
- prot_pool => prot_Q6C326 in the cytoplasm. usage_prot_Q6C326, encoded by YALI0F03179g.
- prot_pool => prot_Q6C335 in the cytoplasm. usage_prot_Q6C335, encoded by YALI0F02959g.
- prot_pool => prot_Q6C336 in the cytoplasm. usage_prot_Q6C336, encoded by YALI0F02937g.
- prot_pool => prot_Q6C338 in the cytoplasm. usage_prot_Q6C338, encoded by YALI0F02893g.
- prot_pool => prot_Q6C340 in the cytoplasm. usage_prot_Q6C340, encoded by YALI0F02849g.
- prot_pool => prot_Q6C350 in the cytoplasm. usage_prot_Q6C350, encoded by YALI0F02629g.
- prot_pool => prot_Q6C354 in the cytoplasm. usage_prot_Q6C354, encoded by YALI0F02497g.
- prot_pool => prot_Q6C363 in the cytoplasm. usage_prot_Q6C363, encoded by YALI0F02299g.
- prot_pool => prot_Q6C387 in the cytoplasm. usage_prot_Q6C387, encoded by YALI0F01771g.
- prot_pool => prot_Q6C391 in the cytoplasm. usage_prot_Q6C391, encoded by YALI0F01672g.
- prot_pool => prot_Q6C399 in the cytoplasm. usage_prot_Q6C399, encoded by YALI0F01496g.
- prot_pool => prot_Q6C3A6 in the cytoplasm. usage_prot_Q6C3A6, encoded by YALI0F01254g.
- prot_pool => prot_Q6C3A8 in the cytoplasm. usage_prot_Q6C3A8, encoded by YALI0F01210g.
- prot_pool => prot_Q6C3B4 in the cytoplasm. usage_prot_Q6C3B4, encoded by YALI0F01078g.
- prot_pool => prot_Q6C3E0 in the cytoplasm. usage_prot_Q6C3E0, encoded by YALI0F00506g.
- prot_pool => prot_Q6C3E1 in the cytoplasm. usage_prot_Q6C3E1, encoded by YALI0F00484g.
- prot_pool => prot_Q6C3E2 in the cytoplasm. usage_prot_Q6C3E2, encoded by YALI0F00462g.
- prot_pool => prot_Q6C3E5 in the cytoplasm. usage_prot_Q6C3E5, encoded by YALI0F00396g.
- prot_pool => prot_Q6C3G2 in the cytoplasm. usage_prot_Q6C3G2, encoded by YALI0E35156g.
- prot_pool => prot_Q6C3H5 in the cytoplasm. usage_prot_Q6C3H5, encoded by YALI0E34793g.
- prot_pool => prot_Q6C3H7 in the cytoplasm. usage_prot_Q6C3H7, encoded by YALI0E34749g.
- prot_pool => prot_Q6C3I0 in the cytoplasm. usage_prot_Q6C3I0, encoded by YALI0E34672g.
- prot_pool => prot_Q6C3J7 in the cytoplasm. usage_prot_Q6C3J7, encoded by YALI0E34265g.
- prot_pool => prot_Q6C3K1 in the cytoplasm. usage_prot_Q6C3K1, encoded by YALI0E34155g.
- prot_pool => prot_Q6C3K2 in the cytoplasm. usage_prot_Q6C3K2, encoded by YALI0E34133g.
- prot_pool => prot_Q6C3K7 in the cytoplasm. usage_prot_Q6C3K7, encoded by YALI0E34037g.
- prot_pool => prot_Q6C3L0 in the cytoplasm. usage_prot_Q6C3L0, encoded by YALI0E33957g.
- prot_pool => prot_Q6C3L7 in the cytoplasm. usage_prot_Q6C3L7, encoded by YALI0E33774g.
- prot_pool => prot_Q6C3M8 in the cytoplasm. usage_prot_Q6C3M8, encoded by YALI0E33517g.
- prot_pool => prot_Q6C3M9 in the cytoplasm. usage_prot_Q6C3M9, encoded by YALI0E33495g.
- prot_pool => prot_Q6C3P7 in the cytoplasm. usage_prot_Q6C3P7, encoded by YALI0E33143g.
- prot_pool => prot_Q6C3P9 in the cytoplasm. usage_prot_Q6C3P9, encoded by YALI0E33099g.
- prot_pool => prot_Q6C3Q2 in the cytoplasm. usage_prot_Q6C3Q2, encoded by YALI0E33033g.
- prot_pool => prot_Q6C3R1 in the cytoplasm. usage_prot_Q6C3R1, encoded by YALI0E32791g.
- prot_pool => prot_Q6C3R2 in the cytoplasm. usage_prot_Q6C3R2, encoded by YALI0E32769g.
- prot_pool => prot_Q6C3S3 in the cytoplasm. usage_prot_Q6C3S3, encoded by YALI0E32527g.
- prot_pool => prot_Q6C3T1 in the cytoplasm. usage_prot_Q6C3T1, encoded by YALI0E32351g.
- prot_pool => prot_Q6C3U4 in the cytoplasm. usage_prot_Q6C3U4, encoded by YALI0E32065g.
- prot_pool => prot_Q6C3U6 in the cytoplasm. usage_prot_Q6C3U6, encoded by YALI0E32035g.
- prot_pool => prot_Q6C3X3 in the cytoplasm. usage_prot_Q6C3X3, encoded by YALI0E31515g.
- prot_pool => prot_Q6C3X5 in the cytoplasm. usage_prot_Q6C3X5, encoded by YALI0E31471g.
- prot_pool => prot_Q6C3Z3 in the cytoplasm. usage_prot_Q6C3Z3, encoded by YALI0E31086g.
- prot_pool => prot_Q6C3Z4 in the cytoplasm. usage_prot_Q6C3Z4, encoded by YALI0E31064g.
- prot_pool => prot_Q6C3Z7 in the cytoplasm. usage_prot_Q6C3Z7, encoded by YALI0E31009g.
- prot_pool => prot_Q6C3Z9 in the cytoplasm. usage_prot_Q6C3Z9, encoded by YALI0E30965g.
- succinyl-CoA [mitochondrion] + acetate [mitochondrion] + 7.06877 prot_Q6C3Z9 [cytoplasm] => acetyl-CoA [mitochondrion] + succinate [mitochondrion]. succinyl-CoA:acetate CoA transferase, encoded by YALI0E30965g.
- acetyl-CoA [mitochondrion] + succinate [mitochondrion] + 2.22111 prot_Q6C3Z9 [cytoplasm] => succinyl-CoA [mitochondrion] + acetate [mitochondrion]. succinyl-CoA:acetate CoA transferase (reversible), encoded by YALI0E30965g.
- prot_pool => prot_Q6C416 in the cytoplasm. usage_prot_Q6C416, encoded by YALI0E30591g.
- prot_pool => prot_Q6C421 in the cytoplasm. usage_prot_Q6C421, encoded by YALI0E30481g.
- prot_pool => prot_Q6C433 in the cytoplasm. usage_prot_Q6C433, encoded by YALI0E30129g.
- prot_pool => prot_Q6C438 in the cytoplasm. usage_prot_Q6C438, encoded by YALI0E29975g.
- prot_pool => prot_Q6C450 in the cytoplasm. usage_prot_Q6C450, encoded by YALI0E29667g.
- prot_pool => prot_Q6C454 in the cytoplasm. usage_prot_Q6C454, encoded by YALI0E29579g.
- prot_pool => prot_Q6C473 in the cytoplasm. usage_prot_Q6C473, encoded by YALI0E29161g.
- prot_pool => prot_Q6C474 in the cytoplasm. usage_prot_Q6C474, encoded by YALI0E29139g.
- prot_pool => prot_Q6C482 in the cytoplasm. usage_prot_Q6C482, encoded by YALI0E28963g.
- prot_pool => prot_Q6C490 in the cytoplasm. usage_prot_Q6C490, encoded by YALI0E28787g.
- prot_pool => prot_Q6C4A4 in the cytoplasm. usage_prot_Q6C4A4, encoded by YALI0E28468g.
- prot_pool => prot_Q6C4B5 in the cytoplasm. usage_prot_Q6C4B5, encoded by YALI0E28237g.
- prot_pool => prot_Q6C4B9 in the cytoplasm. usage_prot_Q6C4B9, encoded by YALI0E28153g.
- prot_pool => prot_Q6C4C6 in the cytoplasm. usage_prot_Q6C4C6, encoded by YALI0E27874g.
- prot_pool => prot_Q6C4E9 in the cytoplasm. usage_prot_Q6C4E9, encoded by YALI0E27346g.
- prot_pool => prot_Q6C4F1 in the cytoplasm. usage_prot_Q6C4F1, encoded by YALI0E27291g.
- prot_pool => prot_Q6C4F3 in the cytoplasm. usage_prot_Q6C4F3, encoded by YALI0E27247g.
- prot_pool => prot_Q6C4F5 in the cytoplasm. usage_prot_Q6C4F5, encoded by YALI0E27203g.